Pathway: Sulfur cycle - Helicobacter pylori UM032
KEGG pathway hpyr01320
Organism: Helicobacter pylori UM032 (Prokaryotes > Bacteria > Campylobacterota > Helicobacter)
Derived from the reference map by orthology, which does not show that the pathway is active here.
Class: Pathway map

Reactions:
  Hydrogen sulfide => L-Cysteine. O-Acetyl-L-serine + Hydrogen sulfide <=> L-Cysteine + Acetate (R00897, EC 2.5.1.47). Catalysed by cysteine synthase: K747_09180.

Modules complete in this genome:
  Cysteine biosynthesis, serine => cysteine (M00021)
